Pathway: One carbon pool by folate - Lactococcus lactis subsp. lactis IO-1
KEGG pathway lls00670
Organism: Lactococcus lactis subsp. lactis IO-1 (Prokaryotes > Bacteria > Bacilli > Lactococcus)
Genes are placed on KEGG's reference pathway by orthology. The organism may not use every step.
Class: Metabolism > Metabolism of cofactors and vitamins

C1-unit interconversion, prokaryotes (module M00140, complete in this genome):
(1) Tetrahydrofolate <=> 5,10-Methylenetetrahydrofolate. 5,10-Methylenetetrahydrofolate + Glycine + H2O <=> Tetrahydrofolate + L-Serine (R00945, EC 2.1.2.1). Catalysed by glycine hydroxymethyltransferase: glyA (lilo_0487).
(2) 5,10-Methylenetetrahydrofolate <=> 5,10-Methenyltetrahydrofolate. 5,10-Methylenetetrahydrofolate + NADP+ <=> 5,10-Methenyltetrahydrofolate + NADPH (R01220, EC 1.5.1.5). Catalysed by methylenetetrahydrofolate dehydrogenase (NADP+) / methenyltetrahydrofolate cyclohydrolase: folD (lilo_0789).
(3) 5,10-Methenyltetrahydrofolate <=> 10-Formyltetrahydrofolate. 5,10-Methenyltetrahydrofolate + H2O <=> 10-Formyltetrahydrofolate + H+ (R01655, EC 3.5.4.9). Catalysed by methylenetetrahydrofolate dehydrogenase (NADP+) / methenyltetrahydrofolate cyclohydrolase: folD.
(4) 10-Formyltetrahydrofolate <=> Tetrahydrofolate. Tetrahydrofolate + Formate + ATP <=> ADP + Orthophosphate + 10-Formyltetrahydrofolate (R00943, EC 6.3.4.3). Catalysed by formate--tetrahydrofolate ligase: fhs (lilo_0883).

Further reactions:
5,10-Methylenetetrahydrofolate <=> Dihydrofolate. dUMP + 5,10-Methylenetetrahydrofolate <=> Dihydrofolate + dTMP (R02101, EC 2.1.1.45). Catalysed by thymidylate synthase: thyA (lilo_1470).
Dihydrofolate <=> Tetrahydrofolate. Tetrahydrofolate + NAD+ <=> Dihydrofolate + NADH + H+ (R00936, EC 1.5.1.3). Catalysed by dihydrofolate reductase: dfrA (lilo_1051).
Dihydrofolate <=> Tetrahydrofolate. Tetrahydrofolate + NADP+ <=> Dihydrofolate + NADPH + H+ (R00939, EC 1.5.1.3). Catalysed by dihydrofolate reductase: dfrA.
5,10-Methylenetetrahydrofolate => 5-Methyltetrahydrofolate. 5-Methyltetrahydrofolate + NAD+ <=> 5,10-Methylenetetrahydrofolate + NADH + H+ (R07168, EC 1.5.1.54). Catalysed by methylenetetrahydrofolate reductase (NADH): metF (lilo_1192).
Folinic acid => 5,10-Methenyltetrahydrofolate. ATP + Folinic acid + H+ <=> ADP + Orthophosphate + 5,10-Methenyltetrahydrofolate (R02301, EC 6.3.3.2). Catalysed by 5-formyltetrahydrofolate cyclo-ligase: ybhA (lilo_0133).
5,10-Methenyltetrahydrofolate => Tetrahydrofolate. 5'-Phosphoribosylglycinamide + 5,10-Methenyltetrahydrofolate + H2O <=> 5'-Phosphoribosyl-N-formylglycinamide + Tetrahydrofolate (R04326, EC 2.1.2.2). Catalysed by phosphoribosylglycinamide formyltransferase 1: purN (lilo_1444).
10-Formyltetrahydrofolate => Tetrahydrofolate. L-Methionyl-tRNA + 10-Formyltetrahydrofolate <=> Tetrahydrofolate + N-Formylmethionyl-tRNA (R03940, EC 2.1.2.9). Catalysed by methionyl-tRNA formyltransferase: fmt (lilo_1896).
10-Formyltetrahydrofolate <=> Tetrahydrofolate. 10-Formyltetrahydrofolate + 5'-Phosphoribosylglycinamide <=> Tetrahydrofolate + 5'-Phosphoribosyl-N-formylglycinamide (R04325, EC 2.1.2.2). Catalysed by phosphoribosylglycinamide formyltransferase 1: purN.
10-Formyltetrahydrofolate <=> Tetrahydrofolate. 10-Formyltetrahydrofolate + 1-(5'-Phosphoribosyl)-5-amino-4-imidazolecarboxamide <=> Tetrahydrofolate + 1-(5'-Phosphoribosyl)-5-formamido-4-imidazolecarboxamide (R04560, EC 2.1.2.3). Catalysed by phosphoribosylaminoimidazolecarboxamide formyltransferase / IMP cyclohydrolase: purH (lilo_1439).
Folate => Tetrahydrofolate. Tetrahydrofolate + 2 NAD+ <=> Folate + 2 NADH + 2 H+ (R00937, EC 1.5.1.3). Catalysed by dihydrofolate reductase: dfrA.
Folate => Tetrahydrofolate. Tetrahydrofolate + 2 NADP+ <=> Folate + 2 NADPH + 2 H+ (R00940, EC 1.5.1.3). Catalysed by dihydrofolate reductase: dfrA.
Folate <=> Dihydrofolate. Dihydrofolate + NAD+ <=> Folate + NADH + H+ (R02235, EC 1.5.1.3). Catalysed by dihydrofolate reductase: dfrA.
Folate <=> Dihydrofolate. Dihydrofolate + NADP+ <=> Folate + NADPH + H+ (R02236, EC 1.5.1.3). Catalysed by dihydrofolate reductase: dfrA.

Modules complete in this genome:
Tetrahydrofolate biosynthesis, GTP => THF (M00126)
C1-unit interconversion, prokaryotes (M00140)
